Nitrotoluene degradation in Clostridium botulinum (strain Loch Maree / Type A3)
Subsystem of Path2Models BMID000000141843, a genome-scale metabolic model of Clostridium botulinum (strain Loch Maree / Type A3). It holds 1 reaction and 7 genes.
The model assigns no subsystems; reactions are grouped by the KEGG pathway of their KEGG reaction, so a group may be only a fragment of its pathway. Arrows are two-way because the pipeline did not curate directions.

reaction | equation | compartment | EC | gene rule | PMID
MNXR17778_i: R08034 | 2,4-Diamino-6-nitrotoluene <=> 2,4-Diamino-6-hydroxylaminotoluene | intracellular | 1.12.7.2, 1.12.99.6, 1.2.7.1, 1.2.7.4, 1.2.99.2, 2.1.1.245 | CLK_0729 or CLK_0775 or CLK_0776 or CLK_1658 or CLK_3442 or CLK_1223 or CLK_1224 | -